Amino sugar and nucleotide sugar metabolism in Lactobacillus kefiranofaciens ZW3
Subsystem of Lactobacillus kefiranofaciens ZW3 (Tjmoutinho/Lactobacillus), a genome-scale metabolic model of Lactobacillus kefiranofaciens ZW3. It holds 12 reactions and 10 genes.
The model file names no subsystems; reactions are grouped by the subsystem or pathway that their identifiers have in BiGG, VMH, KEGG or MetaCyc, so a group may be only a fragment of its pathway.

reaction | equation | compartment | EC | gene rule | PMID
CDP-3,6-dideoxy-D-glucose 2-epimerase | CDPparatose ⇌ CDPtyvelose | cytosol | 5.1.3.10 | 1033837_._3_._peg_._1349 | -
N-Acetyl-D-glucosamine-6-phosphate amidohydrolase | H2O + N-Acetyl-D-glucosamine 6-phosphate ⇌ Acetate + D-Glucosamine phosphate | cytosol | 3.5.1.25 | 1033837_._3_._peg_._2142 | -
D-glucosamine-6-phosphate aminohydrolase (ketol isomerizing) | H2O + D-Glucosamine phosphate → NH3 + D-fructose-6-phosphate | cytosol | 3.5.99.6 | 1033837_._3_._peg_._1910 | -
D-Glucosamine 1-phosphate 1,6-phosphomutase | D-Glucosamine1-phosphate ⇌ D-Glucosamine phosphate | cytosol | 5.4.2.10 | 1033837_._3_._peg_._1251 | -
UDP-N-acetylmuramate:NADP+ oxidoreductase | NADP + UDP-MurNAc ⇌ NADPH + H+ + UDP-N-acetylglucosamine enolpyruvate | cytosol | 1.1.1.158, 1.3.1.98 | 1033837_._3_._peg_._1259 | -
Phosphoenolpyruvate:UDP-N-acetyl-D-glucosamine 1-carboxyvinyl-transferase | UDP-N-acetylglucosamine + Phosphoenolpyruvate ⇌ Phosphate + UDP-N-acetylglucosamine enolpyruvate | cytosol | 2.5.1.7 | 1033837_._3_._peg_._2318 | -
Acetyl-CoA:D-glucosamine-1-phosphate N-acetyltransferase | Acetyl-CoA + D-Glucosamine1-phosphate → CoA + H+ + N-Acetyl-D-glucosamine1-phosphate | cytosol | 2.3.1.157 | 1033837_._3_._peg_._2305 and 1033837_._3_._peg_._2305 | -
UTP:N-acetyl-alpha-D-glucosamine-1-phosphate uridylyltransferase | UTP + N-Acetyl-D-glucosamine1-phosphate ⇌ PPi + UDP-N-acetylglucosamine | cytosol | 2.7.7.23 | (1033837_._3_._peg_._2305 and 1033837_._3_._peg_._2305) or 1033837_._3_._peg_._1288 | -
UDP-N-acetyl-D-glucosamine 2-epimerase | H2O + UDP-N-acetylglucosamine → UDP + N-Acetyl-D-mannosamine | cytosol | 3.2.1.183, 5.1.3.14 | 1033837_._3_._peg_._1349 | -
UDP-N-acetyl-D-glucosamine 4-epimerase | UDP-N-acetylglucosamine ⇌ UDP-N-acetyl-D-galactosamine | cytosol | 5.1.3.2, 5.1.3.7 | 1033837_._3_._peg_._505 | -
UDP-N-acetyl-D-glucosamine 2-epimerase | UDP-N-acetylglucosamine ⇌ UDP-N-acetyl-D-mannosamine | cytosol | 5.1.3.14 | 1033837_._3_._peg_._1349 | -
ATP:D-galacturonate 1-phosphotransferase | ATP + D-Galacturonate ⇌ ADP + H+ + D-Galacturonate 1-phosphate | cytosol | 2.7.1.44 | 1033837_._3_._peg_._1383 | -

Genes: 1033837_._3_._peg_._1349, 1033837_._3_._peg_._505, 1033837_._3_._peg_._2142, 1033837_._3_._peg_._1910, 1033837_._3_._peg_._1259, 1033837_._3_._peg_._2318, 1033837_._3_._peg_._2305, 1033837_._3_._peg_._1383, 1033837_._3_._peg_._1251, 1033837_._3_._peg_._1288